A KEGG organism pathway
Organism: Streptococcus pyogenes A20 (serotype M1) (Prokaryotes > Bacteria > Bacilli > Streptococcus)
Projected from a reference pathway through KEGG orthologs, so not all of it need apply to this organism.

Genes:
- secA (A20_1584c): preprotein translocase, SecA subunit [K03070; EC 7.4.2.8]
- secE (A20_1796c): preprotein translocase subunit SecE [K03073]
- secG (A20_0458): preprotein translocase subunit SecG [K03075]
- secY (A20_0096): preprotein translocase subunit SecY [K03076]
- ffh (A20_0951c): signal recognition particle protein [K03106; EC 3.6.5.4]
- ftsY (A20_0516): fused signal recognition particle receptor [K03110]
- yajC (A20_1725c): preprotein translocase subunit YajC [K03210]
- yidC (A20_0254): YidC/Oxa1 family membrane protein insertase [K03217]
- yidC (A20_0344c): YidC/Oxa1 family membrane protein insertase [K03217]

This pathway is Bacterial secretion system - Streptococcus pyogenes A20 (serotype M1).
KEGG pathway spya03070
Class: Environmental Information Processing > Membrane transport
